Nitrogen cycle - Planctopirus limnophila
KEGG pathway plm01310
Organism: Planctopirus limnophila (Prokaryotes > Bacteria > Planctomycetota > Planctopirus)
Derived from the reference map by orthology, which does not show that the pathway is active here.
Class: Pathway map

## Reactions
  Nitrite => Ammonia. Ammonia + 2 H2O + 6 Oxidized ferredoxin <=> Nitrite + 6 Reduced ferredoxin + 6 H+ (R00790, EC 1.7.7.1). Catalysed by ferredoxin-nitrite reductase: Plim_3055.
